One subsystem of iJN1463 (areias03/tmCOM), a genome-scale metabolic model of an organism or community that the file does not name: 40 reactions.
The model file names no subsystems; reactions are grouped by the subsystem or pathway that their identifiers have in BiGG, VMH, KEGG or MetaCyc, so a group may be only a fragment of its pathway.

1. Acetylornithine deacetylase, EC 3.5.1.14, 3.5.1.16
   N2-Acetyl-L-ornithine + H2O → Acetate + Ornithine  (cytosol)

2. Ornithine carbamoyltransferase, EC 2.1.3.3
   Carbamoyl phosphate + Ornithine → L-Citrulline + H+ + Phosphate  (cytosol)

3. Argininosuccinate synthase, EC 6.3.4.5
   L-Aspartate + ATP C10H12N5O13P3 + L-Citrulline → AMP C10H12N5O7P + N(omega)-(L-Arginino)succinate + H+ + Diphosphate  (cytosol)

4. Argininosuccinate lyase, EC 4.3.2.1
   N(omega)-(L-Arginino)succinate ⇌ L-Arginine + Fumarate  (cytosol)

5. Arginine decarboxylase, EC 4.1.1.19
   L-Arginine + H+ → Agmatine + CO2  (cytosol)

6. Agmatinase, EC 3.5.3.11
   Agmatine + H2O → Putrescine + Urea CH4N2O  (cytosol)

7. Putrescine Transaminase, EC 2.6.1.29, 2.6.1.82
   2-Oxoglutarate + Putrescine → 4-Aminobutanal + L-Glutamate  (cytosol)

8. Aminobutyraldehyde dehydrogenase, EC 1.2.1.-, 1.2.1.19, 1.2.1.3
   4-Aminobutanal + H2O + NAD+ → 4-Aminobutanoate + 2 H+ + NADH  (cytosol)

9. 4-aminobutyrate transaminase, EC 2.6.1.19
   4-Aminobutanoate + 2-Oxoglutarate → L-Glutamate + Succinic semialdehyde  (cytosol)

10. Acetylornithine transaminase, EC 2.6.1.11
   N2-Acetyl-L-ornithine + 2-Oxoglutarate ⇌ N-Acetyl-L-glutamate 5-semialdehyde + L-Glutamate  (cytosol)

11. N-acetylornithine deacetylase
   N-Acetyl-L-glutamate 5-semialdehyde + H2O → Acetate + L-Glutamate 5-semialdehyde  (cytosol)

12. L-glutamate 5-semialdehyde dehydratase (spontaneous)
   L-Glutamate 5-semialdehyde → 1-Pyrroline-5-carboxylate + H2O + H+  (cytosol)

13. 1-pyrroline-5-carboxylate dehydrogenase, EC 1.2.1.88, 1.5.1.12
   1-Pyrroline-5-carboxylate + 2 H2O + NAD+ → L-Glutamate + H+ + NADH  (cytosol)

14. Glutamate 5-kinase, EC 2.7.2.11
   ATP C10H12N5O13P3 + L-Glutamate → ADP C10H12N5O10P2 + L-Glutamate 5-phosphate  (cytosol)

15. 2-keto-4-methylthiobutyrate transamination, EC 2.6.1.5, 2.6.1.57
   2-keto-4-methylthiobutyrate + L-Glutamate → 2-Oxoglutarate + L-Methionine  (cytosol)

16. Succinylornithine transaminase, EC 2.6.1.81
   2-Oxoglutarate + N2-Succinyl-L-ornithine → L-Glutamate + N2-Succinyl-L-glutamate 5-semialdehyde  (cytosol)

17. N-acetylglutamate synthase, EC 2.3.1.1
   Acetyl-CoA + L-Glutamate → N-Acetyl-L-glutamate + CoA + H+  (cytosol)

18. Acetylglutamate kinase, EC 2.7.2.8
   N-Acetyl-L-glutamate + ATP C10H12N5O13P3 → N-Acetyl-L-glutamyl 5-phosphate + ADP C10H12N5O10P2  (cytosol)

19. N-acetyl-g-glutamyl-phosphate reductase, EC 1.2.1.38
   N-Acetyl-L-glutamate 5-semialdehyde + NADP+ + Phosphate ⇌ N-Acetyl-L-glutamyl 5-phosphate + H+ + NADPH  (cytosol)

20. Succinylglutamic semialdehyde dehydrogenase, EC 1.2.1.71
   H2O + NAD+ + N2-Succinyl-L-glutamate 5-semialdehyde → 2 H+ + NADH + N2-Succinyl-L-glutamate  (cytosol)

21. Succinylglutamate desuccinylase, EC 3.5.1.96
   H2O + N2-Succinyl-L-glutamate → L-Glutamate + Succinate  (cytosol)

22. Pyrroline-5-carboxylate reductase, EC 1.5.1.2
   1-Pyrroline-5-carboxylate + 2 H+ + NADPH → NADP+ + L-Proline  (cytosol)

23. Proline dehydrogenase, EC 1.5.-.-, 1.5.99.8
   FAD + L-Proline → 1-Pyrroline-5-carboxylate + FADH2 + H+  (cytosol)

24. Succinate-semialdehyde dehydrogenase (NAD), EC 1.2.1.16, 1.2.1.24
   H2O + NAD+ + Succinic semialdehyde → 2 H+ + NADH + Succinate  (cytosol)

25. Succinate-semialdehyde dehydrogenase (NADP), EC 1.2.1.16, 1.2.1.79
   H2O + NADP+ + Succinic semialdehyde → 2 H+ + NADPH + Succinate  (cytosol)

26. L Arginine pyruvate transaminase, EC 2.6.1.84
   L-Arginine + Pyruvate ⇌ 2-Oxoarginine + L-Alanine  (cytosol)

27. Oxoarginine decarboxylase, EC 4.1.1.75
   2-Oxoarginine + H+ → CO2 + 4-Guanidinobutanal  (cytosol)

28. 4 Guanidinobutanoate, EC 1.2.1.54
   4-Guanidinobutanal + H2O + NAD+ → 4 Guanidinobutanoate C5H11N3O2 + 2 H+ + NADH  (cytosol)

29. 4-Guanidinobutanoate amidinohydrolase, EC 3.5.3.7
   4 Guanidinobutanoate C5H11N3O2 + H2O → 4-Aminobutanoate + Urea CH4N2O  (cytosol)

30. Arginine deiminase, EC 3.5.3.6
   L-Arginine + H2O + H+ → L-Citrulline + Ammonium  (cytosol)

31. Ornithine carbamoyltransferase  catabolic
   L-Citrulline + H+ + Phosphate → Carbamoyl phosphate + Ornithine  (cytosol)

32. Ornithine cyclodeaminase, EC 4.3.1.12
   Ornithine → Ammonium + L-Proline  (cytosol)

33. Ornithine Decarboxylase, EC 4.1.1.17
   H+ + Ornithine → CO2 + Putrescine  (cytosol)

34. Arginine racemase
   L-Arginine ⇌ D-Arginine  (cytosol)

35. Arginine succinyltransferase, EC 2.3.1.109
   L-Arginine + Succinyl-CoA → CoA + H+ + N2-Succinyl-L-arginine  (cytosol)

36. Succinylarginine dihydrolase, EC 3.5.3.23
   2 H2O + 2 H+ + N2-Succinyl-L-arginine → CO2 + 2 Ammonium + N2-Succinyl-L-ornithine  (cytosol)

37. Aminopeptidase (pro-gly)
   H2O + L-Prolinylglycine → Glycine + L-Proline  (cytosol)

38. Arginine decarboxylase, EC 4.1.1.19
   L-Arginine + H+ → Agmatine + CO2  (periplasm)

39. Carbamoyl-phosphate synthase (glutamine-hydrolysing), EC 6.3.5.5
   2 ATP C10H12N5O13P3 + L-Glutamine + H2O + Bicarbonate → 2 ADP C10H12N5O10P2 + Carbamoyl phosphate + L-Glutamate + 2 H+ + Phosphate  (cytosol)

40. 5-methylthioribose-1-phosphate isomerase, EC 5.3.1.23
   5-Methylthio-5-deoxy-D-ribose 1-phosphate ⇌ 5-Methylthio-5-deoxy-D-ribulose 1-phosphate  (cytosol)

Subsystem: Arginine and proline metabolism